Lysine biosynthesis in Prevotella sp. UBA630 (metagenomic species pangenome msp_0687)
Subsystem of Gut microbiome atlas model msp_0687, a genome-scale metabolic model of Prevotella sp. UBA630 (metagenomic species pangenome msp_0687). It holds 15 reactions.
The model file names no subsystems; reactions are grouped by the subsystem or pathway that their identifiers have in BiGG, VMH, KEGG or MetaCyc, so a group may be only a fragment of its pathway.

1. L-2-Aminoadipate:2-oxoglutarate aminotransferase, EC 2.6.1.39
   2-Oxoglutarate + L-2-Aminoadipate <=> L-Glutamate + 2-Oxoadipate  (cytosol)

2. Acetyl-L,L-diaminopimelate aminotransferase, EC 2.6.1.-
   2-Oxoglutarate + N-acetyl-LL-2,6-diaminopimelate <=> L-Glutamate + L-2-Acetamido-6-oxopimelate  (cytosol)

3. N-Succinyl-L-2,6-diaminoheptanedioate:2-ocoglytarate, EC 2.6.1.17
   2-Oxoglutarate + N-Succinyl-L-2,6-diaminopimelate <=> L-Glutamate + N-Succinyl-L-2-amino-6-oxopimelate  (cytosol)

4. Acetyl-CoA:L-2,3,4,5-tetrahydrodipicolinate N2-acetyltransferase, EC 2.3.1.89
   H2O + Acetyl-CoA + tetrahydrodipicolinate <=> CoA + L-2-Acetamido-6-oxopimelate  (cytosol)

5. N6-Acetyl-LL-2,6-diaminoheptanedioate amidohydrolase, EC 3.5.1.47
   H2O + N-acetyl-LL-2,6-diaminopimelate => Acetate + LL-2,6-Diaminopimelate  (cytosol)

6. N-Succinyl-LL-2,6-diaminoheptanedioate amidohydrolase, EC 3.5.1.18
   H2O + N-Succinyl-L-2,6-diaminopimelate <=> Succinate + LL-2,6-Diaminopimelate  (cytosol)

7. LL-2,6-Diaminoheptanedioate 2-epimerase, EC 5.1.1.7
   LL-2,6-Diaminopimelate <=> meso-2,6-Diaminopimelate  (cytosol)

8. meso-2,6-Diaminoheptanedioate carboxy-lyase, EC 4.1.1.20
   H+ + meso-2,6-Diaminopimelate => CO2 + L-Lysine  (cytosol)

9. N6-(L-1,3-Dicarboxypropyl)-L-lysine:NAD+ oxidoreductase, EC 1.5.1.7
   NADH + 2-Oxoglutarate + L-Lysine + H+ => H2O + NAD + Saccharopine  (cytosol)

10. meso-2,6-diaminoheptanedioate:NADP+ oxidoreductase (deaminating), EC 1.4.1.16
   H2O + NADP + meso-2,6-Diaminopimelate <=> NADPH + NH3 + H+ + L-2-Amino-6-oxopimelate  (cytosol)

11. UDP-N-acetylmuramoyl-L-alanyl-D-glutamate:meso-2,6-, EC 6.3.2.13
   ATP + meso-2,6-Diaminopimelate + UDP-N-acetylmuramoyl-L-alanyl-D-glutamate => ADP + Phosphate + H+ + UDP-N-acetylmuramoyl-L-alanyl-D-gamma-glutamyl-meso-2-6-diaminopimelate  (cytosol)

12. UDP-N-acetylmuramoyl-L-alanyl-D-glutamyl-meso-2,6-, EC 6.3.2.10, 6.3.2.15
   ATP + Ala-Ala + UDP-N-acetylmuramoyl-L-alanyl-D-gamma-glutamyl-meso-2-6-diaminopimelate => ADP + Phosphate + H+ + UDP-N-acetylmuramoyl-L-alanyl-D-glutamyl-6-carboxy-L-lysyl-D-alanyl- D-alanine  (cytosol)

13. LL-2,6-diaminoheptanedioate:2-oxoglutarate aminotransferase, EC 2.6.1.83
   2-Oxoglutarate + LL-2,6-Diaminopimelate => H2O + L-Glutamate + H+ + tetrahydrodipicolinate  (cytosol)

14. 2,3,4,5-Tetrahydrodipicolinate:NAD+ oxidoreductase, EC 1.3.1.26
   NAD + tetrahydrodipicolinate <=> NADH + H+ + Dihydrodipicolinate  (cytosol)

15. 2,3,4,5-Tetrahydrodipicolinate:NADP+ oxidoreductase, EC 1.3.1.26
   NADP + tetrahydrodipicolinate <=> NADPH + H+ + Dihydrodipicolinate  (cytosol)